model_bp3 (SystemsBioinformatics/pub-data): Arginine biosynthesis
Organism: an organism or community that the file does not name
13 reactions and 22 genes.

1. R00669 (N-Acetylornithine+H2O<=>Acetate+L-Ornithine)
   N-Acetylornithine + H2O ⇌ Acetate + L-Ornithine  (C 00002)
   Genes: BP3588 or BP0655
   KEGG R00669

2. R02282 (N-Acetylornithine+L-Glutamate<=>L-Ornithine+N-Acetyl-L-glutamate)
   L-Glutamate + N-Acetylornithine ⇌ N-Acetyl-L-glutamate + L-Ornithine  (C 00002)
   Genes: BP3807
   KEGG R02282

3. R09107 (N-Acetyl-L-citrulline+H2O<=>Acetate+L-Citrulline)
   N-Acetyl-L-citrulline + H2O ⇌ L-Citrulline + Acetate  (C 00001)
   Genes: BP0655 or BP3588
   KEGG R09107

4. R01086 (N-(L-Arginino)succinate<=>Fumarate+L-Arginine)
   N-(L-Arginino)succinate ⇌ Fumarate + L-Arginine  (C 00001)
   Genes: BP2702
   KEGG R01086

5. R00551 (L-Arginine+H2O<=>L-Ornithine+Urea)
   L-Arginine + H2O ⇌ Urea + L-Ornithine  (C 00001)
   Genes: BP0538
   KEGG R00551

6. R00131 (Urea+H2O<=>CO2+2Ammonia)
   Urea + H2O ⇌ 2 Ammonia + CO2  (C 00001)
   Genes: BP3171 or BP3169 or BP3168
   KEGG R00131

7. R00248 (L-Glutamate+NADP++H2O<=>2-Oxoglutarate+Ammonia+NADPH+H+)
   L-Glutamate + NADP+ + H2O ⇌ 2-Oxoglutarate + NADPH + Ammonia + H+  (C 00001)
   Genes: BP3754 or BP2926 or BP3753
   KEGG R00248

8. R02283 (N-Acetylornithine+2-Oxoglutarate<=>N-Acetyl-L-glutamate5-semialdehyde+L-Glutamate)
   2-Oxoglutarate + N-Acetylornithine ⇌ L-Glutamate + N-Acetyl-L-glutamate 5-semialdehyde  (C 00001)
   Genes: BP0451
   KEGG R02283

9. R00253 (ATP+L-Glutamate+Ammonia<=>ADP+Orthophosphate+L-Glutamine)
   L-Glutamate + ATP + Ammonia ⇌ L-Glutamine + Orthophosphate + ADP  (C 00001)
   Genes: BP1596
   KEGG R00253

10. R00256 (L-Glutamine+H2O<=>L-Glutamate+Ammonia)
   L-Glutamine + H2O ⇌ L-Glutamate + Ammonia  (C 00001)
   Genes: BP3754 or BP3521 or BP1437 or BP3146 or BP2389 or BP2926 or BP3753 or BP2624
   KEGG R00256

11. R00259 (Acetyl-CoA+L-Glutamate<=>CoA+N-Acetyl-L-glutamate)
   L-Glutamate + Acetyl-CoA ⇌ N-Acetyl-L-glutamate + CoA  (C 00001)
   Genes: BP3807 or BP2335
   KEGG R00259

12. R02649 (ATP+N-Acetyl-L-glutamate<=>ADP+N-Acetyl-L-glutamate5-phosphate)
   ATP + N-Acetyl-L-glutamate ⇌ N-Acetyl-L-glutamate 5-phosphate + ADP  (C 00001)
   Genes: BP0383
   KEGG R02649

13. R00355 (L-Aspartate+2-Oxoglutarate<=>Oxaloacetate+L-Glutamate)
   L-Aspartate + 2-Oxoglutarate ⇌ L-Glutamate + Oxaloacetate  (C 00001)
   Genes: BP2292 or BP1319
   KEGG R00355